Transport, extracellular in Chlamydomonas reinhardtii
Subsystem of iCre1355_mixo (FarukEfe/McMasterU-iGEM-2025-Modelling), a genome-scale metabolic model of Chlamydomonas reinhardtii. It holds 74 reactions and 56 genes.

- 5-Fluorouracil [extra-organism] ⇌ 5-Fluorouracil [cytosol]. nucleobase transport, fluorouracil (extracellular), encoded by Cre10.g433200.t1.2 or Cre10.g442600.t1.2 or Cre10.g442600.t2.1 or Cre10.g442800.t1.1 or Cre06.g305900.t1.1 or Cre11.g467754.t1.1 or Cre18.g748997.t1.1.
- 5-Formyltetrahydrofolate [extra-organism] + H+ [extra-organism] ⇌ 5-Formyltetrahydrofolate [cytosol] + H+ [cytosol]. 5-Formyltetrahydrofolate uptake carrier, plasma membrane, encoded by Cre01.g007737.t1.1.
- 6-Mercaptopurine [extra-organism] ⇌ 6-Mercaptopurine [cytosol]. nucleobase transport, 6-mercaptopurine (extracellular), encoded by Cre10.g433200.t1.2 or Cre10.g442600.t1.2 or Cre10.g442600.t2.1 or Cre10.g442800.t1.1 or Cre06.g305900.t1.1 or Cre11.g467754.t1.1 or Cre18.g748997.t1.1.
- Acetate [extra-organism] ⇌ Acetate [cytosol]. acetate transport in via proton symport, no gene assigned.
- Adenine [extra-organism] ⇌ Adenine [cytosol]. adenine transport via diffusion, no gene assigned.
- acetamide [extra-organism] ⇌ acetamide [cytosol]. acetamide transport, extracellular, no gene assigned.
- Allantoin [extra-organism] ⇌ Allantoin [cytosol]. allantoin transport via diffusion, no gene assigned.
- Allantoate [extra-organism] ⇌ Allantoate [cytosol]. allantoate transport via diffusion, no gene assigned.
- L-Arginine [extra-organism] ⇌ L-Arginine [cytosol]. arginine transport, extracellular, no gene assigned.
- Citalopram [extra-organism] ⇌ Citalopram [cytosol]. citalopram transport (extracellular), no gene assigned.
- CO2 [extra-organism] ⇌ CO2 [cytosol]. CO2 transport, extracellular, no gene assigned.
- L-Glutamine [extra-organism] ⇌ L-Glutamine [cytosol]. L-glutamine transport via diffusion, no gene assigned.
- Glycolate [extra-organism] ⇌ Glycolate [cytosol]. glycolate transport via diffusion, no gene assigned.
- Guanine [extra-organism] ⇌ Guanine [cytosol]. guanine transport via diffusion, no gene assigned.
- H2O [extra-organism] ⇌ H2O [cytosol]. H2O transport, extracellular, encoded by Cre12.g549300.t1.2 or Cre17.g711250.t1.2.
- L-Histidine [extra-organism] + H+ [extra-organism] ⇌ L-Histidine [cytosol] + H+ [cytosol]. Amino acid transporter (his-L), extracellular, encoded by Cre01.g041050.t1.1 or Cre01.g041050.t2.1 or Cre07.g329050.t1.2.
- Hypoxanthine [extra-organism] ⇌ Hypoxanthine [cytosol]. hypoxanthine transport via diffusion, no gene assigned.
- L-Leucine [extra-organism] ⇌ L-Leucine [cytosol]. L-leucine transport via diffusion, no gene assigned.
- Lidocaine [extra-organism] ⇌ Lidocaine [cytosol]. lidocaine transport (extracellular), no gene assigned.
- Monoethylglycinexylidide [extra-organism] ⇌ Monoethylglycinexylidide [cytosol]. monoethylglycinexylidide transport (extracellular), no gene assigned.
- Magnesium [extra-organism] ⇌ Magnesium [cytosol]. Divalent cation (Mg2+) transport system, extracellular, encoded by Cre13.g564650.t1.1.
- Ammonium [extra-organism] + H+ [extra-organism] ⇌ Ammonium [cytosol] + H+ [cytosol]. ammonia transport, extracellular, encoded by Cre13.g569850.t1.2 or Cre02.g111050.t1.1 or Cre03.g159254.t1.2 or Cre03.g159254.t2.1 or Cre07.g355650.t1.1 or Cre09.g400750.t1.2 or Cre14.g629920.t1.1 or Cre06.g293051.t1.1 or Cre12.g531000.t1.2 or Cre12.g531000.t2.1.
- Nitrite [extra-organism] ⇌ Nitrite [cytosol]. nitrite transport, extracellular, encoded by Cre02.g110800.t1.1 or Cre09.g396000.t1.2 or Cre09.g410800.t1.2.
- Nitrate [extra-organism] ⇌ Nitrate [cytosol]. nitrate transport, extracellular, encoded by Cre02.g110800.t1.1 or Cre09.g396000.t1.2 or Cre09.g410800.t1.2.
- O2 [extra-organism] ⇌ O2 [cytosol]. O2 transport in via diffusion, no gene assigned.
- L-Ornithine [extra-organism] ⇌ L-Ornithine [cytosol]. ornithine transport via diffusion, no gene assigned.
- H+ [extra-organism] + Phosphate [extra-organism] ⇌ H+ [cytosol] + Phosphate [cytosol]. phosphate transport, extracellular, encoded by Cre16.g686750.t1.2 or Cre16.g686850.t1.2 or Cre02.g075050.t1.2 or Cre16.g686800.t1.2.
- D-Ribose [extra-organism] ⇌ D-Ribose [cytosol]. D-ribose transport via diffusion, no gene assigned.
- Selenite [extra-organism] ⇌ Selenite [cytosol]. Selenite transport via diffusion, cytosol, no gene assigned.
- Sulfate [extra-organism] + Sodium [extra-organism] ⇌ Sulfate [cytosol] + Sodium [cytosol]. Sulfate:Na+ symporter, extracellular, encoded by Cre03.g160400.t1.2 and (Cre10.g445050.t1.2 or Cre10.g445000.t1.2 or Cre12.g502600.t1.2).
- Sulfate [extra-organism] + H+ [extra-organism] ⇌ Sulfate [cytosol] + H+ [cytosol]. sulfate transport, extracellular, encoded by Cre17.g723350.t1.2.
- Succinate [extra-organism] ⇌ Succinate [cytosol]. succinate transport via diffusion, no gene assigned.
- Tegafur [extra-organism] ⇌ Tegafur [cytosol]. nucleobase transport, tegafur (extracellular), encoded by Cre10.g433200.t1.2 or Cre10.g442600.t1.2 or Cre10.g442600.t2.1 or Cre10.g442800.t1.1 or Cre06.g305900.t1.1 or Cre11.g467754.t1.1 or Cre18.g748997.t1.1.
- Thioguanine [extra-organism] ⇌ Thioguanine [cytosol]. nucleobase transport, thioguanine (extracellular), encoded by Cre10.g433200.t1.2 or Cre10.g442600.t1.2 or Cre10.g442600.t2.1 or Cre10.g442800.t1.1 or Cre06.g305900.t1.1 or Cre11.g467754.t1.1 or Cre18.g748997.t1.1.
- Thiosulfate [extra-organism] ⇌ Thiosulfate [cytosol]. Thiosulfate transport, extracellular, no gene assigned.
- Urate [extra-organism] + H+ [extra-organism] ⇌ Urate [cytosol] + H+ [cytosol]. Urate permease, encoded by Cre10.g433200.t1.2 or Cre10.g433250.t1.2 or Cre10.g442600.t1.2 or Cre10.g442600.t2.1 or Cre10.g442800.t1.1.
- Urea [extra-organism] + Sodium [extra-organism] ⇌ Urea [cytosol] + Sodium [cytosol]. Urea active transporter, extracellular, encoded by Cre17.g703800.t1.1 or Cre08.g360200.t1.2 or Cre08.g360250.t1.2.
- Ascorbate [extra-organism] + Sodium [extra-organism] ⇌ Ascorbate [cytosol] + Sodium [cytosol]. Ascorbate:Na+ symporter, extracellular, encoded by Cre17.g716800.t1.2.
- Xanthine [extra-organism] + Sodium [extra-organism] ⇌ Xanthine [cytosol] + Sodium [cytosol]. Xanthine:Na+ symporter, extracellular, encoded by Cre17.g716800.t1.2.
- Uracil [extra-organism] + Sodium [extra-organism] ⇌ Uracil [cytosol] + Sodium [cytosol]. Uracil:Na+ symporter, extracellular, encoded by Cre03.g160400.t1.2.
- Methanol [mitochondria] ⇌ Methanol [cytosol]. Methanol transport via diffusion, mitochondria, no gene assigned.
- Methanol [extra-organism] ⇌ Methanol [cytosol]. Methanol transport via diffusion, no gene assigned.
- Nicotinamide mononucleotide [extra-organism] ⇌ Nicotinamide mononucleotide [cytosol]. Nicotinamide mononucleotide transport, no gene assigned.
- Nicotinamide [extra-organism] ⇌ Nicotinamide [cytosol]. Nicotinamide transport, no gene assigned.
- Thiamine [extra-organism] ⇌ Thiamine [cytosol]. Thiamine mononucleotide transport, no gene assigned.
- Carbon monoxide [extra-organism] ⇌ Carbon monoxide [cytosol]. Carbon monoxide transport, extracellular, no gene assigned.
- H+ [cytosol] + D-Lactate [cytosol] → H+ [extra-organism] + D-Lactate [extra-organism]. D-lactate transport out via proton symport, no gene assigned.
- Ethanol [cytosol] → Ethanol [extra-organism]. ethanol transport output via diffusion, no gene assigned.
- Fe2+ [extra-organism] + GTP [cytosol] + H2O [cytosol] → Fe2+ [cytosol] + GDP [cytosol] + Phosphate [cytosol] + H+ [cytosol]. ferrous iron uptake (GTP-dependent), plasma membrane, encoded by Cre16.g681238.t1.1 or Cre03.g172250.t1.1.
- Fe3+ [extra-organism] → Fe3+ [cytosol]. ferric iron uptake, plasma membrane, encoded by Cre03.g192050.t1.1 or Cre01.g031500.t1.2.
- 4 Fe2+ [extra-organism] + O2 [extra-organism] + 4 H+ [extra-organism] → 4 Fe3+ [cytosol] + 2 H2O [extra-organism]. ferric iron updtake (oxidizing), plasma membrane (EC 1.16.3.1), encoded by Cre02.g098350.t1.1.
- Formate [cytosol] + H+ [cytosol] → Formate [extra-organism] + H+ [extra-organism]. formate transport out via proton symport, encoded by Cre01.g012050.t1.2 or Cre04.g217915.t1.1 or Cre07.g335600.t1.2.
- H2 [cytosol] → H2 [extra-organism]. hydrogen transport, no gene assigned.
- ATP [cytosol] + H2O [cytosol] → H+ [extra-organism] + ADP [cytosol] + Phosphate [cytosol]. H+-ATPase, encoded by Cre10.g459200.t1.2 or Cre03.g164600.t1.2 or Cre03.g165050.t1.2.
- H+ [extra-organism] + Bicarbonate [extra-organism] → H+ [cytosol] + Bicarbonate [cytosol]. hco3 transport, no gene assigned.
- 1-Phosphatidyl-D-myo-inositol (1-(11Z)-octadecenoyl,2-hexadecanoyl, 18:1(11Z)/16:0) [cytosol] + ATP [cytosol] + H2O [cytosol] → 1-Phosphatidyl-D-myo-inositol (1-(11Z)-octadecenoyl,2-hexadecanoyl, 18:1(11Z)/16:0) [extra-organism] + ADP [cytosol] + Phosphate [cytosol] + H+ [cytosol]. Aminophospholipid translocase (pail18111Z160), extracellular, encoded by Cre12.g536000.t1.2 or Cre12.g536050.t1.2 or Cre16.g656500.t1.1 or Cre16.g656500.t2.1.
- 1-Phosphatidyl-D-myo-inositol (1-(9Z)-octadecenoyl,2-hexadecanoyl, 18:1(9Z)/16:0) [cytosol] + ATP [cytosol] + H2O [cytosol] → 1-Phosphatidyl-D-myo-inositol (1-(9Z)-octadecenoyl,2-hexadecanoyl, 18:1(9Z)/16:0) [extra-organism] + ADP [cytosol] + Phosphate [cytosol] + H+ [cytosol]. Aminophospholipid translocase (pail1819Z160), extracellular, encoded by Cre12.g536000.t1.2 or Cre12.g536050.t1.2 or Cre16.g656500.t1.1 or Cre16.g656500.t2.1.
- phosphatidylethanolamine (18:0/18:1(9Z)) [cytosol] + ATP [cytosol] + H2O [cytosol] → phosphatidylethanolamine (18:0/18:1(9Z)) [extra-organism] + ADP [cytosol] + Phosphate [cytosol] + H+ [cytosol]. Aminophospholipid translocase (pe1801819Z), extracellular, encoded by Cre12.g536000.t1.2 or Cre12.g536050.t1.2 or Cre16.g656500.t1.1 or Cre16.g656500.t2.1.
- phosphatidylethanolamine (18:0/18:2(9Z,12Z)) [cytosol] + ATP [cytosol] + H2O [cytosol] → phosphatidylethanolamine (18:0/18:2(9Z,12Z)) [extra-organism] + ADP [cytosol] + Phosphate [cytosol] + H+ [cytosol]. Aminophospholipid translocase (pe1801829Z12Z), extracellular, encoded by Cre12.g536000.t1.2 or Cre12.g536050.t1.2 or Cre16.g656500.t1.1 or Cre16.g656500.t2.1.
- phosphatidylethanolamine (18:0/18:3(5Z,9Z,12Z)) [cytosol] + ATP [cytosol] + H2O [cytosol] → phosphatidylethanolamine (18:0/18:3(5Z,9Z,12Z)) [extra-organism] + ADP [cytosol] + Phosphate [cytosol] + H+ [cytosol]. Aminophospholipid translocase (pe1801835Z9Z12Z), extracellular, encoded by Cre12.g536000.t1.2 or Cre12.g536050.t1.2 or Cre16.g656500.t1.1 or Cre16.g656500.t2.1.
- phosphatidylethanolamine (18:0/18:4(5Z,9Z,12Z,15Z)) [cytosol] + ATP [cytosol] + H2O [cytosol] → phosphatidylethanolamine (18:0/18:4(5Z,9Z,12Z,15Z)) [extra-organism] + ADP [cytosol] + Phosphate [cytosol] + H+ [cytosol]. Aminophospholipid translocase (pe1801845Z9Z12Z15Z), extracellular, encoded by Cre12.g536000.t1.2 or Cre12.g536050.t1.2 or Cre16.g656500.t1.1 or Cre16.g656500.t2.1.
- phosphatidylethanolamine (18:1(11Z)/18:1(9Z)) [cytosol] + ATP [cytosol] + H2O [cytosol] → phosphatidylethanolamine (18:1(11Z)/18:1(9Z)) [extra-organism] + ADP [cytosol] + Phosphate [cytosol] + H+ [cytosol]. Aminophospholipid translocase (pe18111Z1819Z), extracellular, encoded by Cre12.g536000.t1.2 or Cre12.g536050.t1.2 or Cre16.g656500.t1.1 or Cre16.g656500.t2.1.
- phosphatidylethanolamine (18:1(11Z)/18:2(9Z,12Z)) [cytosol] + ATP [cytosol] + H2O [cytosol] → phosphatidylethanolamine (18:1(11Z)/18:2(9Z,12Z)) [extra-organism] + ADP [cytosol] + Phosphate [cytosol] + H+ [cytosol]. Aminophospholipid translocase (pe18111Z1829Z12Z), extracellular, encoded by Cre12.g536000.t1.2 or Cre12.g536050.t1.2 or Cre16.g656500.t1.1 or Cre16.g656500.t2.1.
- phosphatidylethanolamine (18:1(11Z)/18:3(5Z,9Z,12Z)) [cytosol] + ATP [cytosol] + H2O [cytosol] → phosphatidylethanolamine (18:1(11Z)/18:3(5Z,9Z,12Z)) [extra-organism] + ADP [cytosol] + Phosphate [cytosol] + H+ [cytosol]. Aminophospholipid translocase (pe18111Z1835Z9Z12Z), extracellular, encoded by Cre12.g536000.t1.2 or Cre12.g536050.t1.2 or Cre16.g656500.t1.1 or Cre16.g656500.t2.1.
- phosphatidylethanolamine (18:1(11Z)/18:4(5Z,9Z,12Z,15Z)) [cytosol] + ATP [cytosol] + H2O [cytosol] → phosphatidylethanolamine (18:1(11Z)/18:4(5Z,9Z,12Z,15Z)) [extra-organism] + ADP [cytosol] + Phosphate [cytosol] + H+ [cytosol]. Aminophospholipid translocase (pe18111Z1845Z9Z12Z15Z), extracellular, encoded by Cre12.g536000.t1.2 or Cre12.g536050.t1.2 or Cre16.g656500.t1.1 or Cre16.g656500.t2.1.
- phosphatidylethanolamine (18:1(9Z)/18:1(9Z)) [cytosol] + ATP [cytosol] + H2O [cytosol] → phosphatidylethanolamine (18:1(9Z)/18:1(9Z)) [extra-organism] + ADP [cytosol] + Phosphate [cytosol] + H+ [cytosol]. Aminophospholipid translocase (pe1819Z1819Z), extracellular, encoded by Cre12.g536000.t1.2 or Cre12.g536050.t1.2 or Cre16.g656500.t1.1 or Cre16.g656500.t2.1.
- phosphatidylethanolamine (18:1(9Z)/18:2(9Z,12Z)) [cytosol] + ATP [cytosol] + H2O [cytosol] → phosphatidylethanolamine (18:1(9Z)/18:2(9Z,12Z)) [extra-organism] + ADP [cytosol] + Phosphate [cytosol] + H+ [cytosol]. Aminophospholipid translocase (pe1819Z1829Z12Z), extracellular, encoded by Cre12.g536000.t1.2 or Cre12.g536050.t1.2 or Cre16.g656500.t1.1 or Cre16.g656500.t2.1.
- phosphatidylethanolamine (18:1(9Z)/18:3(5Z,9Z,12Z)) [cytosol] + ATP [cytosol] + H2O [cytosol] → phosphatidylethanolamine (18:1(9Z)/18:3(5Z,9Z,12Z)) [extra-organism] + ADP [cytosol] + Phosphate [cytosol] + H+ [cytosol]. Aminophospholipid translocase (pe1819Z1835Z9Z12Z), extracellular, encoded by Cre12.g536000.t1.2 or Cre12.g536050.t1.2 or Cre16.g656500.t1.1 or Cre16.g656500.t2.1.
- phosphatidylethanolamine (18:1(9Z)/18:4(5Z,9Z,12Z,15Z)) [cytosol] + ATP [cytosol] + H2O [cytosol] → phosphatidylethanolamine (18:1(9Z)/18:4(5Z,9Z,12Z,15Z)) [extra-organism] + ADP [cytosol] + Phosphate [cytosol] + H+ [cytosol]. Aminophospholipid translocase (pe1819Z1845Z9Z12Z15Z), extracellular, encoded by Cre12.g536000.t1.2 or Cre12.g536050.t1.2 or Cre16.g656500.t1.1 or Cre16.g656500.t2.1.
- phosphatidylethanolamine (18:2(9Z,12Z)/18:3(5Z,9Z,12Z)) [cytosol] + ATP [cytosol] + H2O [cytosol] → phosphatidylethanolamine (18:2(9Z,12Z)/18:3(5Z,9Z,12Z)) [extra-organism] + ADP [cytosol] + Phosphate [cytosol] + H+ [cytosol]. Aminophospholipid translocase (pe1829Z12Z1835Z9Z12Z), extracellular, encoded by Cre12.g536000.t1.2 or Cre12.g536050.t1.2 or Cre16.g656500.t1.1 or Cre16.g656500.t2.1.
- Phosphatidylglycerol (1-(11Z)-octadecenoyl,2-hexadecanoyl, 18:1(11Z)/16:0) [cytosol] + ATP [cytosol] + H2O [cytosol] → Phosphatidylglycerol (1-(11Z)-octadecenoyl,2-hexadecanoyl, 18:1(11Z)/16:0) [extra-organism] + ADP [cytosol] + Phosphate [cytosol] + H+ [cytosol]. Aminophospholipid translocase (pg18111Z160), extracellular, encoded by Cre12.g536000.t1.2 or Cre12.g536050.t1.2 or Cre16.g656500.t1.1 or Cre16.g656500.t2.1.
- Phosphatidylglycerol (1-(9Z)-octadecenoyl,2-hexadecanoyl, 18:1(9Z)/16:0) [cytosol] + ATP [cytosol] + H2O [cytosol] → Phosphatidylglycerol (1-(9Z)-octadecenoyl,2-hexadecanoyl, 18:1(9Z)/16:0) [extra-organism] + ADP [cytosol] + Phosphate [cytosol] + H+ [cytosol]. Aminophospholipid translocase (pg1819Z160), extracellular, encoded by Cre12.g536000.t1.2 or Cre12.g536050.t1.2 or Cre16.g656500.t1.1 or Cre16.g656500.t2.1.
- Phosphatidylglycerophosphate (1-(11Z)-octadecenoyl,2-hexadecanoyl, 18:1(11Z)/16:0) [cytosol] + ATP [cytosol] + H2O [cytosol] → Phosphatidylglycerophosphate (1-(11Z)-octadecenoyl,2-hexadecanoyl, 18:1(11Z)/16:0) [extra-organism] + ADP [cytosol] + Phosphate [cytosol] + H+ [cytosol]. Aminophospholipid translocase (pgp18111Z160), extracellular, encoded by Cre12.g536000.t1.2 or Cre12.g536050.t1.2 or Cre16.g656500.t1.1 or Cre16.g656500.t2.1.
- Phosphatidylglycerophosphate (1-(9Z)-octadecenoyl,2-hexadecanoyl, 18:1(9Z)/16:0) [cytosol] + ATP [cytosol] + H2O [cytosol] → Phosphatidylglycerophosphate (1-(9Z)-octadecenoyl,2-hexadecanoyl, 18:1(9Z)/16:0) [extra-organism] + ADP [cytosol] + Phosphate [cytosol] + H+ [cytosol]. Aminophospholipid translocase (pgp1819Z160), extracellular, encoded by Cre12.g536000.t1.2 or Cre12.g536050.t1.2 or Cre16.g656500.t1.1 or Cre16.g656500.t2.1.